Holdemania_filiformis_VPI_J1_31B_1_DSM_12042 (opencobra/cobratoolbox): Nucleotide salvage pathway
Organism: Holdemania filiformis
4 reactions and 4 genes.

1. Adenine Phosphoribosyltransferase (ADPT), EC 2.4.2.7, 2.4.2.8
   Adenine + 5-Phospho-alpha-D-ribose 1-diphosphate => AMP + Diphosphate  (cytosol)
   Genes: 545696.5.peg.2980

2. Guanine Phosphoribosyltransferase (GUAPRT), EC 2.4.2.22, 2.4.2.7, 2.4.2.8
   Guanine + 5-Phospho-alpha-D-ribose 1-diphosphate => GMP + Diphosphate  (cytosol)
   Genes: 545696.5.peg.934

3. Hypoxanthine Phosphoribosyltransferase (Hypoxanthine) (HXPRT), EC 2.4.2.8
   Hypoxanthine + 5-Phospho-alpha-D-ribose 1-diphosphate => IMP + Diphosphate  (cytosol)
   Genes: 545696.5.peg.934

4. uracil phosphoribosyltransferase (UPPRT), EC 2.4.2.9
   5-Phospho-alpha-D-ribose 1-diphosphate + uracil => Diphosphate + UMP  (cytosol)
   Genes: 545696.5.peg.1288 or (545696.5.peg.1288 and 545696.5.peg.969)